Urea cycle in Salmonella enterica subsp enterica serovar Senftenberg str SS209
Subsystem of AGORA2 Salmonella enterica subsp enterica serovar Senftenberg str SS209, a genome-scale metabolic model of Salmonella enterica subsp enterica serovar Senftenberg str SS209, version 2.01. It holds 8 reactions and 20 genes.

1. N-acetylglutamate synthase, EC 2.3.1.1
   Acetyl-CoA + L-glutamate => N-acetyl-L-glutamate(2-) + CoA + H+  (cytosol)
   Genes: 1147753.3.2819_1.peg
   MetaNetX MNXR30582

2. Acetylornithine deacetylase, reversible, EC 3.5.1.14, 3.5.1.16
   N(2)-acetyl-L-ornithine + H2O <=> Acetate + Ornithine  (cytosol)
   Genes: 1147753.3.2025_10.peg or 1147753.3.2646_8.peg or 1147753.3.3149_14.peg
   MetaNetX MNXR30607

3. Glycine Amidinotransferase, Cytosolic, EC 2.1.4.1
   L-arginine + Glycine <=> guanidinoacetic acid + Ornithine  (cytosol)
   Genes: SS209_RS25155 or WP_000130175.1 or SS209_RS27235 or SS209_RS07110
   MetaNetX MNXR100312

4. ornithine carbamoyltransferase, EC 2.1.3.3
   Carbamoyl phosphate + Ornithine <=> L-citrulline + H+ + phosphate  (cytosol)
   Genes: 1147753.3.3632_21.peg or 1147753.3.3638_21.peg
   MetaNetX MNXR51003

5. Ornithine Decarboxylase, EC 4.1.1.17
   H+ + Ornithine => CO2 + Putrescine  (cytosol)
   Genes: (SS209_RS28850 or SS209_RS19515 or WP_001292409.1 or WP_000839730.1) or (SS209_RS19995 or SS209_RS22650 or WP_000056580.1 or WP_000132306.1)
   Rhea 22967; KEGG R00670; MetaNetX MNXR102209

6. Spermidine Synthase, EC 2.5.1.16
   S-Adenosylmethioninamine + Putrescine => 5-Methylthioadenosine + H+ + Spermidine  (cytosol)
   Genes: SS209_RS16980
   KEGG R01920; MetaNetX MNXR95860

7. N-acetyl-g-glutamyl-phosphate reductase, EC 1.2.1.38
   2-acetamido-5-oxopentanoate + NADP+ + phosphate <=> N-acetyl-L-gamma-glutamyl phosphate(3-) + H+ + NADPH  (cytosol)
   Genes: 1147753.3.18.peg
   MetaNetX MNXR571

8. L-Glutamate 5-Semialdehyde Dehydratase (Spontaneous)
   L-Glutamate 5-semialdehyde => 1-Pyrroline-5-carboxylate + H2O + H+  (cytosol)
   Rhea 28237; KEGG R03314; MetaNetX MNXR99897